Salmonella infection - Salmonella enterica subsp. arizonae
KEGG pathway ses05132
Organism: Salmonella enterica subsp. arizonae (Prokaryotes > Bacteria > Enterobacteria > Salmonella)
Derived from the reference map by orthology, which does not show that the pathway is active here.
Class: Human Diseases > Infectious disease: bacterial

[Interactions and regulation (reference wiring, genes placed by orthology)]
  Key: -> activation, -| inhibition, => induced expression, =| repressed expression, --- binding, -+- dissociation, ..> indirect effect, -/- lost interaction, ... state change.
  SARI_02125 [slrP] -| SARI_03737 [TXN] (ubiquitination)
  SARI_03503 [sseK1] -| SARI_01689 [GAPDH]/SARI_01690 [GAPDH]

[Genes]
  SARI_01303: hypothetical protein [K11014]
  SARI_02386: hypothetical protein [K11014]
  SARI_02389: hypothetical protein [K11023; EC 2.4.2.-]
  SARI_02390: hypothetical protein [K19298]
  SARI_01910: hypothetical protein [K13085; EC 3.1.3.78]
  SARI_01766: hypothetical protein [K15347]
  SARI_01991: hypothetical protein [K23936]
  SARI_00196: hypothetical protein [K15352]
  SARI_01577: hypothetical protein [K15350]
  SARI_01576: hypothetical protein [K15351]
  SARI_01350: hypothetical protein [K15349]
  SARI_00212: hypothetical protein [K15353]
  SARI_00292: hypothetical protein [K15353]
  SARI_00895: hypothetical protein [K15353]
  SARI_01080: hypothetical protein [K15353]
  SARI_02393: hypothetical protein [K15354]
  SARI_01481: hypothetical protein [K15366]
  SARI_00089: hypothetical protein [K13286]
  SARI_00091: hypothetical protein [K13284]
  SARI_01086: hypothetical protein [K13741]
  SARI_00095: hypothetical protein [K13740]
  SARI_00979: hypothetical protein [K02406]
  SARI_02447: hypothetical protein [K04079]
  SARI_01751: hypothetical protein [K23941]
  SARI_00605: hypothetical protein [K18015; EC 3.4.22.-]
  SARI_01482: hypothetical protein [K13450; EC 4.2.3.-]
  SARI_01689: hypothetical protein [K00134; EC 1.2.1.12]
  SARI_01690: hypothetical protein [K00134; EC 1.2.1.12]
  SARI_03503: hypothetical protein [K23944]
  SARI_02125: hypothetical protein [K23946; EC 2.3.2.27]
  SARI_03737: hypothetical protein [K03671]
  SARI_00101: hypothetical protein [K22487]
  SARI_00100: hypothetical protein [K03221]
  SARI_01575: hypothetical protein [K03221]
  SARI_00088: hypothetical protein [K13285]
